Peptidoglycan biosynthesis in Asticcacaulis excentricus CB 48
Subsystem of KBase model GCF_000175215.2, a genome-scale metabolic model of Asticcacaulis excentricus CB 48. It holds 7 reactions and 4 genes.
The model file names no subsystems; reactions are grouped by the subsystem or pathway that their identifiers have in BiGG, VMH, KEGG or MetaCyc, so a group may be only a fragment of its pathway.

reaction | equation | compartment | EC | gene rule | PMID
rxn03901_c0: Undecaprenyl-diphosphate phosphohydrolase | H2O + Bactoprenyl diphosphate => Phosphate + 2 H+ + Undecaprenylphosphate | cytosol | 3.6.1.27 | ASTEX_RS10345 | -
rxn03903_c0: UDPMurAc(oyl-L-Ala-D-gamma-Glu-L-Lys-D-Ala-D-Ala):undecaprenyl-phosphate phospho-N-acetylmuramoyl-pentapeptide-transferase | Undecaprenylphosphate + UDPMurAc(oyl-L-Ala-D-gamma-Glu-L-Lys-D-Ala-D-Ala) <=> UMP + MurAc(oyl-L-Ala-D-gamma-Glu-L-Lys-D-Ala-D-Ala)-diphospho- undecaprenol | cytosol | 2.7.8.13 | ASTEX_RS09150 | -
rxn03904_c0: UDP-N-acetylmuramoyl-L-alanyl-gamma-D-glutamyl-meso-2,6-diaminopimeloyl-D-alanyl-D-alanine:undecaprenyl-phosphate phospho-N-acetylmuramoyl-pentapeptide-transferase | Undecaprenylphosphate + UDP-N-acetylmuramoyl-L-alanyl-D-glutamyl-6-carboxy-L-lysyl-D-alanyl- D-alanine <=> UMP + Undecaprenyl-diphospho-N-acetylmuramoyl-L-alanyl-D-glutamyl-meso-2-6-diaminopimeloyl-D-alanyl-D-alanine | cytosol | 2.7.8.13 | ASTEX_RS09150 | -
rxn03408_c0: UDP-N-acetyl-D-glucosamine:undecaprenyl-diphospho-N-acetylmuramoyl-L-alanyl-gamma-D-glutamyl-meso-2,6-diaminopimeloyl-D-alanyl-D-alanine 4-beta-N-acetylglucosaminlytransferase | UDP-N-acetylglucosamine + Undecaprenyl-diphospho-N-acetylmuramoyl-L-alanyl-D-glutamyl-meso-2-6-diaminopimeloyl-D-alanyl-D-alanine <=> UDP + Undecaprenyl-diphospho-N-acetylmuramoyl--N-acetylglucosamine-L-ala-D-glu-meso-2-6-diaminopimeloyl-D-ala-D-ala | cytosol | 2.4.1.227 | ASTEX_RS08870 | -
rxn03409_c0: Undecaprenyl-diphospho-N-acetylmuramoyl-(N-acetylglucosamine)- | ATP + NH3 + Undecaprenyl-diphospho-N-acetylmuramoyl--N-acetylglucosamine-L-ala-D-glu-meso-2-6-diaminopimeloyl-D-ala-D-ala => ADP + Phosphate + H+ + Undecaprenyl-diphospho-N-acetylmuramoyl-(N-acetylglucosamine)-L-alanyl-D-glutaminyl-meso-2,6-diaminopimeloyl-D-alanyl-D-alanine | cytosol | 6.3.1.2 | ASTEX_RS13760 | -
rxn03933_c0: UDP-N-acetyl-D-glucosamine:N-acetyl-alpha-D-muramyl(oyl-L-Ala-gamma-D-Glu-L-Lys-D-Ala-D-Ala)-diphosphoundecaprenol 4-beta-N-acetylglucosaminlytransferase | UDP-N-acetylglucosamine + MurAc(oyl-L-Ala-D-gamma-Glu-L-Lys-D-Ala-D-Ala)-diphospho- undecaprenol <=> UDP + Undecaprenyl-diphospho-N-acetylmuramoyl-(N-acetylglucosamine)-L-alanyl-gamma-D-glutamyl-L-lysyl-D-alanyl-D-alanine | cytosol | 2.4.1.227 | ASTEX_RS08870 | -
rxn03407_c0: Undecaprenyl-diphospho-N-acetylmuramoyl-(N-acetylglucosamine)-L-alanyl-gamma-D-glutamyl-L-lysyl-D-alanyl-D-alanine:ammonia ligase (ADP-forming) | ATP + NH3 + Undecaprenyl-diphospho-N-acetylmuramoyl-(N-acetylglucosamine)-L-alanyl-gamma-D-glutamyl-L-lysyl-D-alanyl-D-alanine => ADP + Phosphate + H+ + Undecaprenyl-diphospho-N-acetylmuramoyl-(N-acetylglucosamine)-L-alanyl-D-isoglutaminyl-L-lysyl-D-alanyl-D-alanine | cytosol | 6.3.5.- | ASTEX_RS13760 | -